Unassigned in Citrobacter sp KTE30
Subsystem of AGORA2 Citrobacter sp KTE30, a genome-scale metabolic model of Citrobacter sp KTE30, version 2.01. It holds 5 reactions and 5 genes.

1. Propanoate:CoA ligase (AMP-forming) irreversible
   ATP + H+ + Propionate => Propinol adenylate + Diphosphate  (cytosol)
   Genes: WC1_RS22180

2. Propinol Adenylate:Coa Ligase (AMP-Forming) Ec:6.2.1.17 Ec:6.2.1.1
   Propinol adenylate + CoA <=> AMP + H+ + Propanoyl-CoA  (cytosol)
   Genes: WC1_RS22180
   MetaNetX MNXR5630

3. ATP:(R)-Glycerate 3-Phosphotransferase Ec:2.7.1.31
   ATP + D-glycerate => 3-Phospho-D-glycerate + ADP + H+  (cytosol)
   Genes: WC1_RS05795
   MetaNetX MNXR2756

4. Isocitrate:NADP+ Oxidoreductase (Decarboxylating) Ec:1.1.1.42
   Isocitrate + NADP+ <=> oxalatosuccinate(3-) + H+ + NADPH  (cytosol)
   Genes: WC1_RS23560 or WC1_RS23570 or WC1_RS14575
   KEGG R01899; MetaNetX MNXR105340

5. Oxalosuccinate:NADP+ Oxidoreductase (Decarboxylating) Ec:1.1.1.42
   oxalatosuccinate(3-) + H+ => 2-Oxoglutarate + CO2  (cytosol)
   Genes: WC1_RS14575 or WC1_RS23570 or WC1_RS23560
   KEGG R00268; MetaNetX MNXR105305